# De Novo Triacylglycerol Biosynthesis TG(14:0/16:1(9Z)/22:0) (SMP0088041, PW089060)

Organism: Rattus norvegicus
Category: Metabolic

## Reactions
1. NADH + Dihydroxyacetone phosphate + Hydrogen Ion => NAD + Glycerol 3-phosphate; catalysed by Glycerol-3-phosphate dehydrogenase [NAD(+)], cytoplasmic (Gpd1l)
2. Tetradecanoyl-CoA + Glycerol 3-phosphate => Coenzyme A + LPA(14:0/0:0); catalysed by Glycerol-3-phosphate acyltransferase 2, mitochondrial (Gpat2)
3. Transport: LPA(14:0/0:0) [Mitochondrial Outer Membrane] => LPA(14:0/0:0) [Endoplasmic Reticulum Membrane]
4. LPA(14:0/0:0) + Palmitoleyl-CoA => Coenzyme A + PA(14:0/16:1(9Z)); catalysed by 1-acylglycerol-3-phosphate O-acyltransferase 1
5. Water + PA(14:0/16:1(9Z)) => DG(14:0/16:1(9Z)/0:0) + Phosphate; catalysed by Lipin 2
6. Docosanoyl-CoA + DG(14:0/16:1(9Z)/0:0) => Coenzyme A + TG(14:0/16:1(9Z)/22:0); catalysed by Diacylglycerol O-acyltransferase (Dgat1)

## Linked pathways
Glycolysis via Dihydroxyacetone phosphate

## Proteins
Glycerol-3-phosphate dehydrogenase [NAD(+)] (Gpd1l, D3ZAP9); Glycerol-3-phosphate acyltransferase 2, mitochondrial (Gpat2, D3ZI76); 1-acylglycerol-3-phosphate O-acyltransferase 1; Lipin 2; Diacylglycerol O-acyltransferase 1 (Dgat1, Q9ERM3)

## Metabolites
Coenzyme A; DG(14:0/16:1(9Z)/0:0); Dihydroxyacetone phosphate; Docosanoyl-CoA; Glycerol 3-phosphate; Hydrogen Ion; LPA(14:0/0:0); NAD; NADH; PA(14:0/16:1(9Z)); Palmitoleyl-CoA; Phosphate; TG(14:0/16:1(9Z)/22:0); Tetradecanoyl-CoA; Water

## Description
A triglyceride (TG, triacylglycerol, TAG, or triacylglyceride) is an ester derived from glycerol and three fatty acids. Triglycerides are the main constituents of body fat in humans and other animals, as well as vegetable fat. They are also present in the blood to enable the bidirectional transference of adipose fat and blood glucose from the liver, and are a major component of human skin oils (Wikipedia). De novo biosynthesis of triglycerides is also known as the phosphatidic acid pathway, and it is mainly associated with the liver and adipose tissue. All membrane-localized enzymes are coloured dark green in the image. First, dihydroxyacetone phosphate (or glycerone phosphate) from glycolysis is used by the cytosolic enzyme glycerol-3-phosphate dehydrogenase [NAD(+)] to synthesize sn-glycerol 3-phosphate. Second, the mitochondrial outer membrane enzyme glycerol-3-phosphate acyltransferase esterifies an acyl-group to the sn-1 position of sn-glycerol 3-phosphate to form 1-acyl-sn-glycerol 3-phosphate (lysophosphatidic acid or LPA). The next three steps are localized to the endoplasmic reticulum membrane. The enzyme 1-acyl-sn-glycerol-3-phosphate acyltransferase converts LPA into phosphatidic acid (1,2-diacyl-sn-glycerol 3-phosphate) by esterifying an acyl-group to the sn-2 position of the glycerol backbone. Next, magnesium-dependent phosphatidate phosphatase catalyzes the conversion of phosphatidic acid into diacylglycerol. Last, the enzyme diacylglycerol O-acyltransferase synthesizes triacylglycerol from diacylglycerol and a fatty acyl-CoA.